One subsystem of lane122s000603_bin.3.o (franciscozorrilla/soil_auxo), a genome-scale metabolic model of an organism or community that the file does not name: 6 reactions and 5 genes.
The model file names no subsystems; reactions are grouped by the subsystem or pathway that their identifiers have in BiGG, VMH, KEGG or MetaCyc, so a group may be only a fragment of its pathway.

- Acetate + ATP + CoA -> Acetyl-CoA + AMP + Diphosphate in the cytosol. Acetyl-CoA synthetase (EC 6.2.1.1), encoded by k141_83757_flag_1_multi_2_0000_len_1654_1 or k141_95289_flag_1_multi_2_0000_len_1505_2.
- Acetaldehyde + CoA + NAD+ <-> Acetyl-CoA + H+ + NADH in the cytosol. Acetaldehyde dehydrogenase (acetylating) (EC 1.2.1.10), encoded by k141_124793_flag_1_multi_2_0000_len_1548_1.
- Ethanol + NAD+ <-> Acetaldehyde + H+ + NADH in the cytosol. Alcohol dehydrogenase (ethanol) (EC 1.1.1.1, 1.1.1.71), encoded by k141_124793_flag_1_multi_2_0000_len_1548_1 or k141_42928_flag_1_multi_2_0000_len_1539_2.
- L-Lactate <-> D-Lactate in the cytosol. Lactate racemase (EC 5.1.2.1), no gene assigned.
- D-Lactate + NAD+ <-> H+ + NADH + Pyruvate in the cytosol. D-lactate dehydrogenase (EC 1.1.1.28), no gene assigned.
- ATP [cytosol] + H2O [cytosol] + Sodium [cytosol] -> ADP [cytosol] + H+ [cytosol] + Sodium [extracellular space] + Phosphate [cytosol]. Sodium transport out via ABC system (EC 3.6.3.15, 3.6.3.7), encoded by k141_59000_flag_1_multi_2_0000_len_3613_4.

Genes: k141_124793_flag_1_multi_2_0000_len_1548_1, k141_83757_flag_1_multi_2_0000_len_1654_1, k141_95289_flag_1_multi_2_0000_len_1505_2, k141_42928_flag_1_multi_2_0000_len_1539_2, k141_59000_flag_1_multi_2_0000_len_3613_4

Subsystem: Pyruvate metabolism